One subsystem of 83332.12 (emmamglass/ProbioticsAndWomensHealth), a genome-scale metabolic model of Mycobacterium tuberculosis H37Rv: 14 reactions and 24 genes.
The model file names no subsystems; reactions are grouped by the subsystem or pathway that their identifiers have in BiGG, VMH, KEGG or MetaCyc, so a group may be only a fragment of its pathway.
The model names genes by KEGG entries, such as mtu:Rv0147. These are probably homologs, not this organism's own genes.

1. Imidazole acetaldehyde:NAD+ oxidoreductase, EC 1.2.1.3
   Imidazole acetaldehyde + H2O + NAD <-> 4-Imidazoleacetate + NADH + 2 H+  (cytosol)
   Genes: mtu:Rv0223c or mtu:Rv0147 or mtu:Rv0768 or parb:CJU94_32300 or mtu:Rv3293

2. 4-imidazolone-5-propanoate amidohydrolase, EC 3.5.2.7
   4-Imidazolone-5-propanoate + H2O -> N-Formimino-L-glutamate  (cytosol)
   Genes: cgrn:4412665_00286

3. N-Methylhistamine:Oxygen Oxidoreductase (Deaminating) (Copper-Containing), EC 1.4.3.4
   3-Methylhistamine + H2O + O2 -> Methylimidazoleacetaldehyde + NH3 + H2O2  (cytosol)
   Genes: mtu:Rv3170

4. Phosphoribosyladenosine Triphosphate:Pyrophosphate Phosphoribosyltransferase, EC 2.4.2.17
   ATP + PRPP -> PPi + H+ + Phosphoribosyl-ATP  (cytosol)
   Genes: mtu:Rv2121c

5. Phosphoribosyl-Atp Pyrophosphatase, EC 3.6.1.31
   Phosphoribosyl-ATP + H2O -> Phosphoribosyl-AMP + PPi + 2 H+  (cytosol)
   Genes: mtu:Rv2122c or vff:VITFI_CDS0187

6. 1-(5-phospho-D-ribosyl)-AMP 1,6-hydrolase, EC 3.5.4.19
   H2O + Phosphoribosyl-AMP <-> phosphoribosylformiminoaicar-phosphate  (cytosol)
   Genes: mtu:Rv1606 or vff:VITFI_CDS0187

7. 1-(5-Phosphoribosyl)-5-[(5-Phosphoribosylamino)Methylideneamino]Imidazole-4-Carboxamide Ketol-Isomerase, EC 5.3.1.16
   phosphoribosylformiminoaicar-phosphate <-> phosphoribulosylformimino-AICAR-phosphate  (cytosol)
   Genes: dau:Daud_1623

8. GLUTAMIDOTRANS-RXN, EC 2.4.2.-, 4.1.3.-, 4.3.2.10
   L-Glutamine + phosphoribulosylformimino-AICAR-phosphate -> D-erythro-imidazol-glycerol-phosphate + L-Glutamate + H+ + AICAR  (cytosol)
   Genes: mtu:Rv1605 or mtu:Rv1602

9. 5-Amino-2-oxopentanoate:2-oxoglutarate aminotransferase, EC 2.6.1.9
   imidazole acetol-phosphate + L-Glutamate <-> L-histidinol-phosphate + 2-Oxoglutarate  (cytosol)
   Genes: mtu:Rv3772 or mtv:RVBD_2231c or mtu:Rv1600

10. HISTIDPHOS-RXN, EC 3.1.3.15
   H2O + L-histidinol-phosphate -> L-Histidinol + Phosphate  (cytosol)
   Genes: pary:A4V02_02875 or mtu:Rv3137

11. Histidinol dehydrogenase, EC 1.1.1.23
   NAD + L-Histidinol <-> NADH + H+ + L-Histidinal  (cytosol)
   Genes: mtk:TBSG_02407

12. Histidinal dehydrogenase, EC 1.1.1.23
   L-Histidinal + H2O + NAD <-> NADH + 2 H+ + L-Histidine  (cytosol)
   Genes: mtk:TBSG_02407

13. S-adenosyl-L-methionine:L-histidine Nalpha-methyltransferase, EC 2.1.1.44
   L-Histidine + 3 S-Adenosyl-L-methionine <-> Hercynine + 3 S-Adenosyl-homocysteine + 3 H+  (cytosol)
   Genes: scl:sce7073 or alo:CRK56189 or mtn:ERDMAN_4054

14. D-erythro-1-(Imidazol-4-yl)glycerol 3-phosphate hydro-lyase, EC 4.2.1.19
   D-erythro-imidazol-glycerol-phosphate -> H2O + imidazole acetol-phosphate  (cytosol)
   Genes: mtu:Rv1601

Subsystem: Histidine metabolism